One subsystem of Path2Models BMID000000141985, a genome-scale metabolic model of Actinobacillus pleuropneumoniae serotype 3 (strain JL03): 9 reactions and 17 genes.
The model assigns no subsystems; reactions are grouped by the KEGG pathway of their KEGG reaction, so a group may be only a fragment of its pathway. Arrows are two-way because the pipeline did not curate directions.

- D-xylulose 5-phosphate(2-) <-> L-ribulose 5-phosphate(2-) in the intracellular. L-ribulose-5-phosphate 4-epimerase (EC 5.1.3.4), encoded by APJL_1736 or MetaCyc_GIX7_1776_MONOMER.
- L-xylulose 5-phosphate(2-) <-> L-ribulose 5-phosphate(2-) in the intracellular. L-ribulose-5-phosphate 3-epimerase (EC 5.-.-.-, 5.1.3.1, 5.1.3.22), encoded by APJL_1735 or MetaCyc_GIX7_1775_MONOMER.
- H(+) + NADH(2-) + 2,3-diketogulonate <-> 3-dehydro-L-gulonate + NAD(+) in the intracellular. 3-Dehydro-L-gulonate:NAD+ 2-oxidoreductase (EC 1.1.1.130), encoded by APJL_1604 or APJL_1605.
- H(+) + 3-dehydro-L-gulonate 6-phosphate + ADP <-> ATP + 3-dehydro-L-gulonate in the intracellular. ATP:3-dehydro-L-gulonate 6-phosphotransferase (EC 2.7.1.53), encoded by APJL_1594.
- H(+) + NADPH + 2,3-diketogulonate <-> NADP(+) + 3-dehydro-L-gulonate in the intracellular. 3-Dehydro-L-gulonate:NADP+ 2-oxidoreductase (EC 1.1.1.130), encoded by APJL_1604 or APJL_1605.
- ascorbate + Protein N(pi)-phospho-L-histidine <-> Protein histidine + L-ascorbate-6-phosphate in the intracellular. R07671 (EC 2.7.1.69), encoded by APJL_1731 or APJL_1732 or APJL_1747 or APJL_1748.
- H2O + L-ascorbate-6-phosphate <-> H(+) + 3-dehydro-L-gulonate 6-phosphate in the intracellular. R07677 (EC 3.1.1.-), encoded by APJL_1733 or MetaCyc_GIX7_1773_MONOMER.
- H(+) + 3-dehydro-L-gulonate 6-phosphate <-> L-xylulose 5-phosphate(2-) + CO(2) in the intracellular. 3-dehydro-L-gulonate-6-phosphate carboxy-lyase (EC 4.1.1.85), encoded by APJL_1730 or MetaCyc_GIX7_1770_MONOMER.
- H2O + L-gulono-1,4-lactone <-> H(+) + L-gulonate in the intracellular. L-Gulono-1,4-lactone lactonohydrolase (EC 3.1.1.17, 3.1.1.25), encoded by APJL_1595 or MetaCyc_GIX7_1630_MONOMER.

Genes: APJL_1594, APJL_1736, MetaCyc_GIX7_1776_MONOMER, APJL_1735, MetaCyc_GIX7_1775_MONOMER, APJL_1604, APJL_1605, APJL_1731, APJL_1732, APJL_1747, APJL_1748, APJL_1733, MetaCyc_GIX7_1773_MONOMER, APJL_1730, MetaCyc_GIX7_1770_MONOMER, APJL_1595, MetaCyc_GIX7_1630_MONOMER

Subsystem: Ascorbate and aldarate metabolism